Vancomycin resistance - Planococcus sp. PAMC 21323
KEGG pathway pln01502
Organism: Planococcus sp. PAMC 21323 (Prokaryotes > Bacteria > Bacilli > Planococcus)
The steps and any description are KEGG's general ones. This genome's genes are matched to them by orthology.
Class: Human Diseases > Drug resistance: antimicrobial

Vancomycin (VCM) is a glycopeptide antibiotic agent that inhibits the synthesis of peptidolgycan in the production of bacterial cell walls. It is active in most Gram-positive bacteria and acts by binding to the D-Ala-D-Ala C-terminus of pentapeptide, thus blocking the addition of subunits to the peptidoglycan backbone. The resistance to VCM was first described among enterococci in the late 1980s in Europe. Subsequently, vancomycin-resistant enteococci (VRE) have been observed in many countries. The genes encoding resistance are carried on plasmids that can tranfer themselves from cell to cell and on tranponsons that can jump from plamids to the chromosome. Up to now, at least six resistance operon types are characterized, namely VanA, VanB, VanC, VanD, VanE and VanG. The VanA and VanB operons are detected on plasmids or in the chromosome, whereas the rest are found in the chromosome. In addition, Streptomyces, which is non-pathogenic, non-glycopeptide-producing actinomycete, also shows high-level resistance to VCM. In Streptomyces, novel genes (vanK and vanJ) are characterized with no counterparts found in the resistance clusters of pathogenic bacteria. The expression of vancomycin resistance pathway is induced by the VanS-VanR two component system, and D-Ala-D-Lac or D-Ala-D-Ser dipsipeptides are formed in place of D-Ala-D-Ala dipeptide. Thus, VCM cannot bind to pentadepsipeptide[D-Lac] or pentadepsipeptide[D-Ser]. The D-Ala-D-Lac variation shows high levels of resistance to VCM, especially in VanA type, wheras the D-Ala-D-Ser variation shows low levels of resistance. The modified pepidoglycan can interact with cross-linking enzymes (PBPs), thus cell wall is successfully formed.

Genes:
* Plano_0426: D-alanine--D-alanine ligase B [K01921; EC 6.3.2.4]
* Plano_0434: alanine racemase [K01775; EC 5.1.1.1]
* Plano_0427: UDP-N-acetylmuramoylalanyl-D-glutamate--2,6-diaminopimelate ligase [K01929; EC 6.3.2.10]
* Plano_1973: phospho-N-acetylmuramoyl-pentapeptide-transferase [K01000; EC 2.7.8.13]
* Plano_1616: UDP-N-acetylglucosamine--N-acetylmuramyl-(pentapeptide) pyrophosphoryl-undecaprenol N-acetylglucosamine [K02563; EC 2.4.1.227]
* Plano_3071: peptidase M15 [K07260; EC 3.4.17.14]
* Plano_0407: D-alanyl-D-alanine carboxypeptidase [K07260; EC 3.4.17.14]
